2702.487 (emmamglass/bacterialvaginosis_interactions), a genome-scale metabolic model of Gardnerella vaginalis: subsystems with one or two reactions
The model file names no subsystems; reactions are grouped by the subsystem or pathway that their identifiers have in BiGG, VMH, KEGG or MetaCyc, so a group may be only a fragment of its pathway.
The model names genes by KEGG entries, such as wci:WS105_0555. These are probably homologs, not this organism's own genes.

Biotin metabolism
- BIOT + ATP => PPi + Biotinyl-5-AMP in the cytosol. Biotin:CoA ligase (AMP-forming) (EC 6.2.1.11, 6.3.4.10, 6.3.4.11), encoded by wci:WS105_0555 or gva:HMPREF0424_1201.
- Apo-[carboxylase] + Biotinyl-5-AMP <=> AMP + 2 H+ + Holo-[carboxylase] in the cytosol. Biotinyl-5'-AMP:apo-[carboxylase] ligase (AMP-forming) (EC 6.3.4.10, 6.3.4.11, 6.3.4.15), encoded by wci:WS105_0555 or gva:HMPREF0424_1201.

Aminoacyl-tRNA biosynthesis
- L-Glutamine + Glu-tRNA(Gln) + H2O + ATP <=> L-Glutamate + Gln-tRNA(Gln) + ADP + Phosphate + H+ in the cytosol. Glu-Trna(Gln):L-Glutamine Amido-Ligase(Adp-Forming) (EC 6.3.5.7), encoded by gvg:HMPREF0421_20063 or nac:AQV86_03005 or gva:HMPREF0424_0105 or gvg:HMPREF0421_20065.
- Asn-tRNA(Asn) + ADP + Phosphate + L-Glutamate + 2 H+ <=> Asp-tRNA(Asn) + H2O + ATP + L-Glutamine in the cytosol. Asp-tRNA(Asn):L-glutamine amido-ligase (ADP-forming) (EC 6.3.5.6), encoded by gvg:HMPREF0421_20063 or nac:AQV86_03005 or gva:HMPREF0424_0105 or gvg:HMPREF0421_20065.

lactose degradation II
- 3-Ketolactose + H2O <=> beta-D-Glucose + 3-Keto-beta-D-galactose in the cytosol. 3-Ketolactose Hydrolase (EC 3.2.1.23), encoded by bbf:BBB_0459.

Glyoxylate and dicarboxylate metabolism
- 2-Phosphoglycolate + H2O => Glycolate + Phosphate in the cytosol. Phosphoglycolate Phosphatase, Glyoxysomal (EC 3.1.3.18), encoded by cgy:CGLY_10085 or gva:HMPREF0424_0795.
- H2O + 10-Formyltetrahydrofolate <=> Formate + H+ + Tetrahydrofolate in the cytosol. Formyltetrahydrofolate Hydrolase (EC 3.5.1.10), encoded by sali:L593_08190.

molybdenum cofactor biosynthesis
- Molybdopterin + ATP <=> 5'-O-{[({[(5aR,8R,9aR)-2-amino-4-oxo-6-sulfanyl-7-sulfido-3,5,5a,8,9a,10-hexahydro-4H-pyrano[3,2-g]pteridin-8-yl]methoxy}phosphinato)oxy]phosphinato}adenosine + PPi in the cytosol. ATP:molybdopterin adenylyltransferase (EC 2.7.7.75), encoded by bbay:A4V04_07180.
- Molybdate + 5'-O-{[({[(5aR,8R,9aR)-2-amino-4-oxo-6-sulfanyl-7-sulfido-3,5,5a,8,9a,10-hexahydro-4H-pyrano[3,2-g]pteridin-8-yl]methoxy}phosphinato)oxy]phosphinato}adenosine + H+ <=> Mo-molybdopterin + H2O + AMP in the cytosol. Adenylyl-Molybdopterin:Molybdate Molybdate Transferase (Amp-Forming) (EC 2.10.1.1), encoded by aai:AARI_04680 or iva:Isova_2221.

Limonene and pinene degradation
- (4S,7R)-4-Isopropenyl-7-methyl-2-oxo-oxepanone + H2O => (3S)-6-Hydroxy-3-isopropenyl-heptanoate + H+ in the cytosol. 4-isopropenyl-7-methyloxepan-2-one lactonohydrolase (EC 3.1.1.83), encoded by lmoi:VV02_08280.

Caprolactam degradation
- 2-Oxepanone + H2O => 6-Hydroxyhexanoate + H+ in the cytosol. epsilon-Caprolactone lactonohydrolase (EC 3.1.1.-, 3.1.1.17), encoded by lmoi:VV02_08280.

Fatty Acid Degradation
- 2 Acetyl-CoA <=> Acetoacetyl-CoA + CoA in the cytosol. Acetyl-Coa C-Acyltransferase, Putative / 3-Ketoacyl-Coa Thiolase, Putative (EC 2.3.1.9), encoded by gva:HMPREF0424_0362.
- 1-Alcohol + NAD <=> NADH + H+ + RCHO in the cytosol. primary_alcohol:NAD+ oxidoreductase (EC 1.1.1.1, 1.1.1.71), encoded by gva:HMPREF0424_0254.

Fatty acid elongation
- Butyryl-CoA + Acetyl-CoA <=> 3-Oxohexanoyl-CoA + CoA in the cytosol. Acetyl-Coa C-Acyltransferase, Putative / 3-Ketoacyl-Coa Thiolase, Putative (EC 2.3.1.16, 2.3.1.9), encoded by gva:HMPREF0424_0362.

ribose phosphorylation
- Ribose <=> beta-D-Ribofuranose in the cytosol. D-Ribose Pyranase (EC 5.-.-.-, 5.4.99.-, 5.4.99.62), encoded by gva:HMPREF0424_1335.

enterobacterial common antigen biosynthesis
- Undecaprenylphosphate + UDP-N-acetylglucosamine <=> UMP + Undecaprenyl diphospho N-acetyl-glucosamine in the cytosol. Udp-N-Acetyl-D-Glucosamine:Undecaprenyl-Phosphate N-Acetyl-D-Glucosamine Phosphotransferase (EC 2.7.8.33), encoded by gva:HMPREF0424_1083.

Chloroalkane and chloroalkene degradation
- Ethyne + H2O + ATP + H+ + Reducedferredoxin <=> Ethylene + ADP + Phosphate + Oxidizedferredoxin in the cytosol. Reduced Ferredoxin:Acetylene Oxidoreductase (Atp-Hydrolysing) (EC 1.18.6.1), encoded by mdv:C5Q96_04625.
- cis-3-Chloro-2-propene-1-ol + NAD <=> cis-3-Chloroallyl aldehyde + NADH + H+ in the cytosol. cis-3-Chloro-2-propene-1-ol:NAD+ oxidoreductase (EC 1.1.1.1), encoded by gva:HMPREF0424_0254.

D-Alanine metabolism
- L-Alanine <=> D-Alanine in the cytosol. ALAR (EC 5.1.1.1), encoded by rrs:RoseRS_2559 or coa:DR71_1499 or gva:HMPREF0424_1052.
- ATP + 2 D-Alanine => Ala-Ala + ADP + Phosphate + H+ in the cytosol. ALAALAr (EC 6.3.2.4), encoded by gva:HMPREF0424_1233.

glycerol degradation V
- Glycerone + Phosphoenolpyruvate => Pyruvate + Glycerone-phosphate in the cytosol. Phosphoenolpyruvate:glycerone phosphotransferase (EC 2.7.1.121), encoded by cug:C1N91_08300.

Ascorbate and aldarate metabolism
- L-Ascorbate + Protein N-pros-phosphohistidine <=> L-Ascorbate 6-phosphate + Protein histidine in the cytosol. rxn07486 (EC 2.7.1.69), encoded by gva:HMPREF0424_0633 or gva:HMPREF0424_1266 or gva:HMPREF0424_1264 or gva:HMPREF0424_1267.

Inositol phosphate metabolism
- Inositol 1-phosphate + H2O => L-Inositol + Phosphate in the cytosol. 1D-myo-Inositol 1-phosphate phosphohydrolase (EC 3.1.3.25), encoded by gva:HMPREF0424_0896.
- Inositol 4-phosphate + H2O => Phosphate + L-Inositol in the cytosol. 1D-myo-Inositol 4-phosphate phosphohydrolase (EC 3.1.3.25), encoded by gva:HMPREF0424_0896.

Butirosin and neomycin biosynthesis
- FMN + NADPH + H+ <=> FMNH2 + NADP in the cytosol. FMN reductase (EC 1.5.1.-, 1.5.1.29, 1.5.1.38), encoded by gvg:HMPREF0421_20229.

superpathway of seleno-compound metabolism
- O-Acetyl-L-serine + Selenide <=> Selenocysteine + Acetate in the cytosol. O3-Acetyl-L-serine acetate-lyase (adding hydrogen sulfide) (EC 2.5.1.47), encoded by gva:HMPREF0424_0549 or pfla:Pflav_073950.

Ubiquinone and other terpenoid-quinone biosynthesis
- L-Tyrosine + 2-Oxoglutarate <=> L-Glutamate + p-hydroxyphenylpyruvate in the cytosol. Tyrosine Transaminase (EC 2.6.1.1, 2.6.1.5, 2.6.1.57), encoded by gva:HMPREF0424_1220 or gva:HMPREF0424_0235.
- 1-4-Dihydroxy-2-naphthoate + Phytyl diphosphate => Demethylphylloquinone + CO2 + PPi + 2 H+ in the cytosol. rxn04673 (EC 2.5.1.-), encoded by gva:HMPREF0424_0615.

Styrene degradation
- Acrylamide + H2O => Acrylate + NH3 in the cytosol. Acrylamidase (EC 3.5.1.4), encoded by lagg:B0E33_10030 or vei:Veis_0353.

Tryptophan metabolism
- Indole-3-acetamide + H2O => Indoleacetate + NH3 in the cytosol. Indole Acetamide Hydrolase (EC 3.5.1.4), encoded by lagg:B0E33_10030 or vei:Veis_0353.

Steroid hormone biosynthesis
- Estrone 3-sulfate + H2O => Estrone + Sulfate + H+ in the cytosol. Estrone 3-sulfate sulfohydrolase (EC 3.1.6.1, 3.1.6.2), encoded by vir:X953_15095.

N-Glycan biosynthesis
- GDP-mannose + Dolichyl phosphate + H+ <=> Dolichyl phosphate D-mannose + GDP in the cytosol. GDPmannose:dolichyl-phosphate O-beta-D-mannosyltransferase (EC 2.4.1.83), encoded by nsr:NS506_07821 or nph:NP_4658A.

Synthesis and degradation of ketone bodies
- H2O + Acetyl-CoA + Acetoacetyl-CoA => HMG-CoA + CoA + H+ in the cytosol. Hydroxymethylglutaryl Coa Synthase, Mitochondrial (EC 2.3.3.10, 4.1.3.5), encoded by gva:HMPREF0424_0359.

Biosynthesis of ansamycins
- Aminofructose 6-phosphate + ribose-5-phosphate <=> Iminoerythrose 4-phosphate + Sedoheptulose7-phosphate in the cytosol. 1-deoxy-1-imino-D-erythrose 4-phosphate synthase (EC 2.2.1.1), encoded by gva:HMPREF0424_0902.

Chlorocyclohexane and chlorobenzene degradation
- Chloroacetic acid + H2O <=> Cl- + H+ + Glycolate in the cytosol. Chloroacetic acid halidohydrolase (EC 3.8.1.2, 3.8.1.3), encoded by gva:HMPREF0424_0848.

Butanoate metabolism
- 4-Oxobutanoate + NADH + H+ <=> 4-Hydroxybutanoate + NAD in the cytosol. 4-Hydroxybutanoate:NAD+ oxidoreductase (EC 1.1.1.61, 1.2.1.16), encoded by gva:HMPREF0424_0561.
- Butanal + NAD + CoA <=> NADH + H+ + Butyryl-CoA in the cytosol. butanal dehydrogenase (EC 1.2.1.10, 1.2.1.57, 1.2.1.87), encoded by gva:HMPREF0424_0254.

Biosynthesis of unsaturated fatty acids
- 3-Oxostearoyl-CoA + NADPH + H+ <=> 3-Hydroxystearoyl-CoA + NADP in the cytosol. rxn07573 (EC 1.1.1.-), encoded by dwd:DSCW_59060.

Pentose and glucuronate interconversions
- UTP + Glucose-1-phosphate <=> UDP-glucose + PPi in the cytosol. GALU (EC 2.7.7.9), encoded by gva:HMPREF0424_0790.

Phenylpropanoid biosynthesis
- beta-D-Glucosyl-2-coumarinate + H2O <=> 2-Coumarinate + beta-D-Glucose in the cytosol. Beta-D-Glucosyl-2-Coumarinate Glucohydrolase (EC 3.2.1.21), encoded by noa:BKM31_32915 or now:GBF35_11770.

cyanate degradation
- H+ + H2CO3 <=> H2O + CO2 in the cytosol. Carbonic acid hydro-lyase (EC 4.2.1.1), encoded by gva:HMPREF0424_0017.

Histidine metabolism
- imidazole acetol-phosphate + L-Glutamate <=> L-histidinol-phosphate + 2-Oxoglutarate in the cytosol. 5-Amino-2-oxopentanoate:2-oxoglutarate aminotransferase (EC 2.6.1.9), encoded by gva:HMPREF0424_0235.

Glycosphingolipid biosynthesis - ganglio series
- GM2 + H2O <=> N-Acetyl-beta-D-galactosamine + GM3 in the cytosol. N-Acetyl-D-galactosaminyl-(N-acetylneuraminyl)-D-galactosyl-D- glucosylceramide N-acetylhexosaminohydrolase (EC 3.2.1.52), encoded by vig:BKP57_05100.

Sulfur metabolism
- Alkanesulfonate + O2 + FMNH2 <=> RCHO + H2O + FMN + Sulfite in the cytosol. alkanesulfonate, reduced-FMN:oxygen oxidoreductase (EC 1.14.14.5), encoded by pam:PANA_1376.

Naphthalene degradation
- (2-Naphthyl)methanol + NAD <=> 2-Naphthaldehyde + NADH + H+ in the cytosol. Alcohol:Nad+ Oxidoreductase (EC 1.1.1.1), encoded by gva:HMPREF0424_0254.
- 1-Naphthalenemethanol + NAD <=> 1-Naphthaldehyde + NADH + H+ in the cytosol. 1-Hydroxymethylnaphthalene:Nad+ Oxidoreductase (EC 1.1.1.1), encoded by gva:HMPREF0424_0254.

archaetidylserine and archaetidylethanolamine biosynthesis
- 8 NAD(P)+ + (2S)-2,3-bis{[(3R,7R,11R)-3,7,11,15-tetramethylhexadecyl]oxy}propyl phosphate <=> 2,3-Bis-O-(geranylgeranyl)glycerol 1-phosphate + 8 NADH-P-OR-NOP + 8 H+ in the cytosol. rxn46348_c (EC 1.3.1.101), no gene assigned.
- 16 Oxidized-ferredoxins + (2S)-2,3-bis{[(3R,7R,11R)-3,7,11,15-tetramethylhexadecyl]oxy}propyl phosphate <=> 16 H+ + 2,3-Bis-O-(geranylgeranyl)glycerol 1-phosphate + 16 Reduced-ferredoxins in the cytosol. rxn45744_c, no gene assigned.

superpathway of ergosterol biosynthesis I
- 2 Farnesyldiphosphate + NADH-P-OR-NOP <=> 2 PPi + H+ + Supraene + NAD(P)+ in the cytosol. squalene synthase (EC 2.5.1.21), no gene assigned.

assimilatory sulfate reduction II
- 6 Oxidized-ferredoxins + 3 H2O + H2S <=> 6 Reduced-ferredoxins + 6 H+ + Sulfite in the cytosol. SULFITE-REDUCTASE-FERREDOXIN-RXN (EC 1.8.7.1), no gene assigned.

L-methionine biosynthesis IV (archaea)
- 3 H+ + H2S + L-Aspartate4-semialdehyde + 2 Reduced-ferredoxins <=> H2O + Homocysteine + 2 Oxidized-ferredoxins in the cytosol. rxn41427_c (EC 2.8.1.m), no gene assigned.

Carotenoid biosynthesis
- 4,4'-Diaponeurosporene + 3 FADH2 => Dehydrosqualene + 3 FAD in the cytosol. 4,4'-Diapophytoene:Fad Oxidoreductase (EC 1.3.8.o), no gene assigned.
- Dehydrosqualene => 4,4'-Diaponeurosporene + 6 H+ in the cytosol. 4,4'-Diapophytoene:Fad Oxidoreductase (EC 1.3.8.2), no gene assigned.

indole-3-acetate degradation
- O2 + 3 H+ + Anthranilate + NADH-P-OR-NOP <=> CO2 + NH3 + Catechol + NAD(P)+ in the cytosol. Anthranilate Hydroxylase (EC 1.14.12.1), no gene assigned.

glycogen degradation I
- Phosphate + Maltotetraose <=> Glucose-1-phosphate + Amylotriose in the cytosol. Maltodextrin Phosphorylase (EC 2.4.1.1), no gene assigned.
- Amylotriose + H2O <=> Maltose + ALPHA-D-GLUCOSE in the cytosol. RXN0-5183 (EC 3.2.1.20), no gene assigned.

hypotaurine degradation
- Pyruvate + Hypotaurine <=> 2-sulfinoacetaldehyde + L-Alanine in the cytosol. rxn42436_c (EC 2.6.1.77), no gene assigned.
- H2O + 2-sulfinoacetaldehyde <=> Acetaldehyde + Sulfite in the cytosol. rxn44232_c, no gene assigned.

superpathway of phospholipid biosynthesis I (bacteria)
- strcoa + Glycerol-3-phosphate <=> 1-octadecanoyl-sn-glycerol 3-phosphate + CoA in the cytosol. Acyl-Coa:Sn-Glycerol-3-Phosphate 1-O-Acyltransferase (EC 2.3.1.15), no gene assigned.

pyoverdine I biosynthesis
- 2 N5-formyl-N5-hydroxy-L-ornithine + L-Glutamate + L-Lysine + L-Arginine + 2 L-Serine + L-Tyrosine + 2 L-Threonine + L-2,4-Diaminobutyrate <=> ferribactin + 12 H2O in the cytosol. RXN-11126, no gene assigned.
- 11 ATP + L-Glutamate + L-Lysine + L-Arginine + 2 L-Serine + L-Tyrosine + 2 L-Threonine + L-2,4-Diaminobutyrate + 2 N5-formyl-N5-hydroxy-L-ornithine <=> H2O + 11 PPi + 11 AMP + 22 H+ + ferribactin in the cytosol. rxn42091_c, no gene assigned.

fructoselysine and psicoselysine degradation
- ATP + fructoselysine <=> Fructoselysine 6-phosphate + ADP + H+ in the cytosol. rxn11510 (EC 2.7.1.-, 2.7.1.218), no gene assigned.

poly(ribitol phosphate) wall teichoic acid biosynthesis I (B. subtilis)
- Undecaprenyl diphospho N-acetyl-glucosamine + UDP-N-acetyl-D-mannosamine <=> N-Acetyl-beta-D-mannosaminyl-1,4-N-acetyl-D- glucosaminyldiphosphoundecaprenol + UDP in the cytosol. Udp-N-Acetyl-D-Mannosamine:N-Acetyl-Beta-D-Glucosaminyldiphosphoundecaprenol Beta-1,4-N-Acetylmannosaminyltransferase (EC 2.4.1.187), no gene assigned.

iron reduction and absorption
- 2 Fe2+ [extracellular] <=> 2 Fe2+ [cytosol]. RXN-9458.ce, no gene assigned.

hydrogen production I
- NAD + 2 H2 + 2 Oxidized-ferredoxins <=> NADH + 3 H+ + 2 Reduced-ferredoxins in the cytosol. bifurcating [FeFe] hydrogenase (EC 1.12.1.4), no gene assigned.